Shewanella_baltica_S15_bc12__testmultiplegenomes_RAST_fbamodel_SEED_model (TheMEMOLab/SalmonMicrobialGenomeAtlas_SMGA): Starch and sucrose metabolism
Organism: Shewanella baltica
8 reactions and 7 genes.
The model file names no subsystems; reactions are grouped by the subsystem or pathway that their identifiers have in BiGG, VMH, KEGG or MetaCyc, so a group may be only a fragment of its pathway.

1. Maltodextrin glucosidase (maltotriose) (rxn05746_c0), EC 2.4.1.8, 3.2.1.20
   H2O + Amylotriose <-> D-Glucose + Maltose  (cytosol_0)
   Genes: Shewanella_baltica_S15_bc12__testmultiplegenomes.RAST.CDS.2249 or Shewanella_baltica_S15_bc12__testmultiplegenomes.RAST.CDS.2105

2. Amylomaltase (maltotetraose) (rxn08127_c0), EC 2.4.1.25, 2.4.1.8, 3.2.1.20
   Maltose + Maltotetraose <-> D-Glucose + Maltopentaose  (cytosol_0)
   Genes: Shewanella_baltica_S15_bc12__testmultiplegenomes.RAST.CDS.3213

3. Maltose phosphate 1 beta D glucosyltransferase (rxn01132_c0), EC 2.4.1.8
   Phosphate + Maltose <-> D-Glucose + beta-D-Glucose 1-phosphate  (cytosol_0)
   Genes: Shewanella_baltica_S15_bc12__testmultiplegenomes.RAST.CDS.3210

4. Amylomaltase (maltopentaose) (rxn08128_c0), EC 2.4.1.25, 2.4.1.8, 3.2.1.20
   Maltose + Maltopentaose <-> D-Glucose + Maltohexaose  (cytosol_0)
   Genes: Shewanella_baltica_S15_bc12__testmultiplegenomes.RAST.CDS.3213

5. Amylomaltase (maltotriose) (rxn08126_c0), EC 2.4.1.25, 2.4.1.8, 3.2.1.20
   Maltose + Amylotriose <-> D-Glucose + Maltotetraose  (cytosol_0)
   Genes: Shewanella_baltica_S15_bc12__testmultiplegenomes.RAST.CDS.3213

6. maltose glucohydrolase (rxn00022_c0), EC 3.2.1.20
   H2O + Maltose -> 2 D-Glucose  (cytosol_0)
   Genes: (Shewanella_baltica_S15_bc12__testmultiplegenomes.RAST.CDS.2105 or Shewanella_baltica_S15_bc12__testmultiplegenomes.RAST.CDS.2249) or Shewanella_baltica_S15_bc12__testmultiplegenomes.RAST.CDS.2423

7. sucrose phosphate alpha D glucosyltransferase (rxn00577_c0), EC 2.4.1.7
   Phosphate + Sucrose <-> D-Fructose + Glucose-1-phosphate  (cytosol_0)
   Genes: Shewanella_baltica_S15_bc12__testmultiplegenomes.RAST.CDS.69

8. ATP alpha D glucose 1 phosphate adenylyltransferase (rxn00695_c0), EC 2.7.7.27
   ATP + Glucose-1-phosphate -> PPi + ADPglucose  (cytosol_0)
   Genes: Shewanella_baltica_S15_bc12__testmultiplegenomes.RAST.CDS.3208

Genes: Shewanella_baltica_S15_bc12__testmultiplegenomes.RAST.CDS.2105, Shewanella_baltica_S15_bc12__testmultiplegenomes.RAST.CDS.2249, Shewanella_baltica_S15_bc12__testmultiplegenomes.RAST.CDS.2423, Shewanella_baltica_S15_bc12__testmultiplegenomes.RAST.CDS.3213, Shewanella_baltica_S15_bc12__testmultiplegenomes.RAST.CDS.3208, Shewanella_baltica_S15_bc12__testmultiplegenomes.RAST.CDS.3210, Shewanella_baltica_S15_bc12__testmultiplegenomes.RAST.CDS.69